2702.479 (emmamglass/bacterialvaginosis_interactions): Fructose and mannose metabolism
Organism: Gardnerella vaginalis
8 reactions and 8 genes.
The model file names no subsystems; reactions are grouped by the subsystem or pathway that their identifiers have in BiGG, VMH, KEGG or MetaCyc, so a group may be only a fragment of its pathway.
Identifiers like ful:C4N20_04100 are KEGG genes, often of other species, which seem to stand in for this genome's matching genes.

1. Mannose-1-Phosphate Guanylyltransferase (rxn33633_c), EC 2.7.7.13
   D-Mannose1-phosphate + GTP => GDP-mannose + PPi  (cytosol)
   Genes: ful:C4N20_04100

2. L-Fuculose-1-Phosphate Lactaldehyde-Lyase (rxn31851_c), EC 4.1.2.17
   L-Fuculose1-phosphate <=> Glycerone-phosphate + L-Lactaldehyde  (cytosol)
   Genes: rpne:NCTC8284_00979

3. D-Fructose 1-phosphate D-glyceraldehyde-3-phosphate-lyase (rxn38459_c), EC 4.1.2.13
   D-fructose-1-phosphate <=> D-Glyceraldehyde + Glycerone-phosphate  (cytosol)
   Genes: gvh:HMPREF9231_1338

4. D-Mannose 6-phosphate 1,6-phosphomutase (rxn32754_c), EC 5.4.2.8
   D-Mannose1-phosphate <=> D-mannose-6-phosphate  (cytosol)
   Genes: myl:C3E77_03450

5. L-Fuconate hydro-lyase (rxn02617_c), EC 4.2.1.68
   L-Fuconate => 2-Dehydro-3-deoxy-L-fuconate + H2O  (cytosol)
   Genes: gvg:HMPREF0421_20695

6. alpha-D-Glucose aldose-ketose-isomerase (rxn32387_c), EC 5.3.1.5
   ALPHA-D-GLUCOSE <=> D-Fructose  (cytosol)
   Genes: bad:BAD_0422

7. ATP:D-fructose 6-phosphotransferase (rxn32658_c), EC 2.7.1.1, 2.7.1.4
   ATP + D-Fructose <=> ADP + H+ + 6-O-phosphonato-beta-D-fructofuranose  (cytosol)
   Genes: gvh:HMPREF9231_0350

8. L-fucose:NAD+ 1-oxidoreductase (rxn14044_c), EC 1.1.1.122
   L-Fucose + NAD <=> L-Fucono-1,5-lactone + NADH + H+  (cytosol)
   Genes: gvg:HMPREF0421_20694